1403335.5 (emmamglass/Bacterial_Pathogens_GENRE_Database): Glycolysis / Gluconeogenesis
Organism: Porphyromonas gingivalis 381
18 reactions and 23 genes.
The model file names no subsystems; reactions are grouped by the subsystem or pathway that their identifiers have in BiGG, VMH, KEGG or MetaCyc, so a group may be only a fragment of its pathway.
The model names genes by KEGG entries, such as pgt:PGTDC60_0564. These are probably homologs, not this organism's own genes.

1. ATP:alpha-D-glucose 6-phosphotransferase (rxn38359_c), EC 2.7.1.1, 2.7.1.2
   ALPHA-D-GLUCOSE + ATP <-> 6-O-phosphonato-alpha-D-glucopyranose + ADP + H+  (cytosol)
   Genes: pgt:PGTDC60_0564 or myl:C3E77_01360

2. RXN-6182 (rxn38399_c), EC 5.3.1.9
   6-O-phosphonato-alpha-D-glucopyranose <-> 6-O-phosphonato-beta-D-fructofuranose  (cytosol)
   Genes: pgn:PGN_1155

3. D-fructose 1,6-diphosphatase (rxn30665_c), EC 3.1.3.11
   H2O + 1,6-di-O-phosphonato-beta-D-fructofuranose <-> Phosphate + 6-O-phosphonato-beta-D-fructofuranose  (cytosol)
   Genes: pgn:PGN_0816

4. pyruvate synthase (rxn35453_c), EC 1.2.7.-, 1.2.7.1
   2 Oxidizedferredoxin + CoA + Pyruvate <-> 2 Reducedferredoxin + CO2 + Acetyl-CoA + H+  (cytosol)
   Genes: pbf:CFX0092_A0464 or pgn:PGN_1753 or pgt:PGTDC60_0081 or pgi:PG_0548 or pgn:PGN_1529 or pgn:PGN_1530

5. Acetate--Coa Ligase (Adp-Forming) (rxn31758_c), EC 6.2.1.13
   ATP + CoA + Acetate <-> ADP + Phosphate + Acetyl-CoA  (cytosol)
   Genes: tsi:TSIB_0147

6. Aldose 1-epimerase (rxn34185_c), EC 5.1.3.3
   D-Glucose <-> beta-D-Glucose  (cytosol)
   Genes: pgn:PGN_0483

7. Glucokinase (rxn33404_c), EC 2.7.1.1, 2.7.1.2
   beta-D-Glucose + ATP <-> beta-D-Glucose 6-phosphate + ADP + H+  (cytosol)
   Genes: pgt:PGTDC60_0564 or myl:C3E77_01360

8. Glucose-6-Phosphate Isomerase (rxn34220_c), EC 5.1.3.15, 5.3.1.9
   D-glucose-6-phosphate <-> beta-D-Glucose 6-phosphate  (cytosol)
   Genes: pgn:PGN_1155

9. Glucose-6-Phosphate Isomerase (rxn33486_c), EC 5.3.1.9
   beta-D-Glucose 6-phosphate <-> D-fructose-6-phosphate  (cytosol)
   Genes: pgn:PGN_1155

10. 2-Phospho-D-glycerate 2,3-phosphomutase (rxn35234_c), EC 5.4.2.1, 5.4.2.11, 5.4.2.12
   3-Phosphoglycerate <-> 2-Phospho-D-glycerate  (cytosol)
   Genes: pgi:PG_0130

11. 14-3-2-protein (rxn37953_c), EC 4.2.1.11
   2-Phospho-D-glycerate <-> Phosphoenolpyruvate + H2O  (cytosol)
   Genes: pgn:PGN_1743

12. ATP:oxaloacetate carboxy-lyase (transphosphorylating) (rxn35519_c), EC 4.1.1.49
   ATP + Oxaloacetate <-> ADP + CO2 + Phosphoenolpyruvate  (cytosol)
   Genes: pgn:PGN_0434

13. 3-PGK (rxn38257_c), EC 2.7.2.3
   ATP + 3-Phosphoglycerate <-> 1,3-Bisphospho-D-glycerate + ADP  (cytosol)
   Genes: pgn:PGN_0433

14. 3-phosphoglyceraldehyde dehydrogenase (rxn38113_c), EC 1.2.1.12, 1.2.1.59
   NAD + Phosphate + Glyceraldehyde3-phosphate <-> NADH + H+ + 1,3-Bisphospho-D-glycerate  (cytosol)
   Genes: pgi:PG_2124

15. Phosphoglucomutase (rxn33867_c), EC 5.4.2.2, 5.4.2.5
   Glucose-1-phosphate <-> D-glucose-6-phosphate  (cytosol)
   Genes: salx:SALLE_v1c03860 or pgn:PGN_1955

16. 1,6-Diphosphofructose aldolase (rxn38097_c), EC 4.1.2.13
   1,6-di-O-phosphonato-beta-D-fructofuranose <-> Glycerone-phosphate + Glyceraldehyde3-phosphate  (cytosol)
   Genes: pgn:PGN_1695

17. Triosephosphate Isomerase (rxn33035_c), EC 5.3.1.1
   Glyceraldehyde3-phosphate <-> Glycerone-phosphate  (cytosol)
   Genes: pgn:PGN_0665 or peo:AS203_08950

18. Enzyme N6-(Dihydrolipoyl)Lysine:Nad+ Oxidoreductase; Dihydrolipoyl Dehydrogenase (rxn31329_c), EC 1.8.1.4
   Dihydrolipoamide-E + NAD <-> Enzyme N6-(lipoyl)lysine + NADH + H+  (cytosol)
   Genes: pgn:PGN_0826